NAD metabolism in an organism or community that the file does not name
Subsystem of Psychrobacter_sp_S38_bc33_testmultiplegenomes (TheMEMOLab/SalmonMicrobialGenomeAtlas_SMGA), a genome-scale metabolic model of an organism or community that the file does not name. It holds 20 reactions and 21 genes.

1. L-aspartate oxidase (ASPO1), EC 1.4.3.16, 1.4.3.2
   L-aspartate + H2O + O2 → Hydrogen peroxide + Ammonium + Oxaloacetate  (cytosol)
   Genes: Psychrobacter_sp._S38_bc33__testmultiplegenomes.RAST.CDS.1783

2. L-aspartate oxidase (ASPO5), EC 1.5.99
   L-aspartate + Fumarate → H+ + Iminoaspartate + Succinate  (cytosol)

3. quinolinate synthase (QULNS), EC 2.5.1.72
   Dihydroxyacetone phosphate + Iminoaspartate → 2 H2O + phosphate + quinolinate(2-)  (cytosol)
   Genes: Psychrobacter_sp._S38_bc33__testmultiplegenomes.RAST.CDS.1784

4. Nicotinate-Nucleotide Diphosphorylase (Carboxylating) (NNDPR), EC 2.4.2.19
   2 H+ + 5-Phospho-alpha-D-ribose 1-diphosphate + quinolinate(2-) → CO2 + Nicotinate D-ribonucleotide + Diphosphate  (cytosol)
   Genes: Psychrobacter_sp._S38_bc33__testmultiplegenomes.RAST.CDS.1786

5. Nicotinate-Nucleotide Adenylyltransferase (NNATr), EC 2.7.7.1, 2.7.7.18
   ATP + H+ + Nicotinate D-ribonucleotide → Deamino-NAD+ + Diphosphate  (cytosol)
   Genes: Psychrobacter_sp._S38_bc33__testmultiplegenomes.RAST.CDS.1348

6. NAD synthase (nh3) (NADS1), EC 6.3.1.5, 6.3.5.1
   ATP + Deamino-NAD+ + Ammonium → AMP + H+ + NAD+ + Diphosphate  (cytosol)
   Genes: Psychrobacter_sp._S38_bc33__testmultiplegenomes.RAST.CDS.1435

7. Nicotinate-nucleotide dimethylbenzimidazole phosphoribosyltransferase (NNDMBRT), EC 2.4.2.21
   5,6-Dimethylbenzimidazole + Nicotinate D-ribonucleotide → N1-(5-Phospho-alpha-D-ribosyl)-5,6-dimethylbenzimidazole + H+ + Nicotinate  (cytosol)

8. nicotinic acid mononucleotide pyrophosphorylase (NAMNPP), EC 6.3.4.21
   ATP + H2O + Nicotinate + 5-Phospho-alpha-D-ribose 1-diphosphate → ADP + Nicotinate D-ribonucleotide + phosphate + Diphosphate  (cytosol)
   Genes: Psychrobacter_sp._S38_bc33__testmultiplegenomes.RAST.CDS.2143

9. Nicotinate D-Ribonucleotide Phosphohydrolase (NT5C), EC 3.1.3.-, 3.1.3.5
   H2O + Nicotinate D-ribonucleotide → Nicotinate D-ribonucleoside + phosphate  (cytosol)
   Genes: Psychrobacter_sp._S38_bc33__testmultiplegenomes.RAST.CDS.1822 or Psychrobacter_sp._S38_bc33__testmultiplegenomes.RAST.CDS.881 or Psychrobacter_sp._S38_bc33__testmultiplegenomes.RAST.CDS.1294

10. NAPRTase (NAPRT), EC 2.4.2.11
   H+ + Nicotinate + 5-Phospho-alpha-D-ribose 1-diphosphate → Nicotinate D-ribonucleotide + Diphosphate  (cytosol)
   Genes: Psychrobacter_sp._S38_bc33__testmultiplegenomes.RAST.CDS.2143

11. L-aspartate oxidase (ASPO6), EC 1.4.3.16
   L-aspartate + O2 → Hydrogen peroxide + H+ + Iminoaspartate  (cytosol)
   Genes: Psychrobacter_sp._S38_bc33__testmultiplegenomes.RAST.CDS.1783

12. NAD diphosphatase (NADDP), EC 3.6.1.22, 3.6.1.9
   H2O + NAD+ → AMP + 2 H+ + NMN  (cytosol)
   Genes: Psychrobacter_sp._S38_bc33__testmultiplegenomes.RAST.CDS.65

13. nicotinamide-nucleotide adenylyltransferase (NMNAT), EC 2.7.7.1, 2.7.7.18
   ATP + H+ + NMN → NAD+ + Diphosphate  (cytosol)
   Genes: Psychrobacter_sp._S38_bc33__testmultiplegenomes.RAST.CDS.659 or Psychrobacter_sp._S38_bc33__testmultiplegenomes.RAST.CDS.820 or Psychrobacter_sp._S38_bc33__testmultiplegenomes.RAST.CDS.1348

14. NMN phosphatase (NMNPH)
   ADP + H+ + NMN → ATP + N-Ribosylnicotinamide  (cytosol)
   Genes: Psychrobacter_sp._S38_bc33__testmultiplegenomes.RAST.CDS.2658 or Psychrobacter_sp._S38_bc33__testmultiplegenomes.RAST.CDS.659

15. NAD Kinase (NADK), EC 2.7.1.23
   ATP + NAD+ → ADP + H+ + NADP+  (cytosol)
   Genes: Psychrobacter_sp._S38_bc33__testmultiplegenomes.RAST.CDS.1984

16. NAD kinase (dTTP) (NADK2), EC 2.7.1.23
   dTTP + NAD+ → dTDP + H+ + NADP+  (cytosol)
   Genes: Psychrobacter_sp._S38_bc33__testmultiplegenomes.RAST.CDS.1984

17. Nicotinamide Ribotide (NMN) Synthetase (NMNS), EC 2.4.2.12
   H+ + Nicotinamide + 5-Phospho-alpha-D-ribose 1-diphosphate → NMN + Diphosphate  (cytosol)
   Genes: Psychrobacter_sp._S38_bc33__testmultiplegenomes.RAST.CDS.822

18. NADH peroxidase (NPR)
   Hydrogen peroxide + H+ + NADH → 2 H2O + NAD+  (cytosol)
   Genes: Psychrobacter_sp._S38_bc33__testmultiplegenomes.RAST.CDS.683 or Psychrobacter_sp._S38_bc33__testmultiplegenomes.RAST.CDS.681

19. NAD(P) transhydrogenase (B-specific) (THD1)
   NAD+ + NADPH ⇌ NADH + NADP+  (cytosol)
   Genes: Psychrobacter_sp._S38_bc33__testmultiplegenomes.RAST.CDS.1723 or Psychrobacter_sp._S38_bc33__testmultiplegenomes.RAST.CDS.2084 or Psychrobacter_sp._S38_bc33__testmultiplegenomes.RAST.CDS.1722 or Psychrobacter_sp._S38_bc33__testmultiplegenomes.RAST.CDS.1724

20. NAD(P) transhydrogenase (THD2), EC 1.6.1.1
   2 H+ [extracellular space] + NADH [cytosol] + NADP+ [cytosol] → 2 H+ [cytosol] + NAD+ [cytosol] + NADPH [cytosol]
   Genes: Psychrobacter_sp._S38_bc33__testmultiplegenomes.RAST.CDS.1723 or Psychrobacter_sp._S38_bc33__testmultiplegenomes.RAST.CDS.1724 or Psychrobacter_sp._S38_bc33__testmultiplegenomes.RAST.CDS.1722 or Psychrobacter_sp._S38_bc33__testmultiplegenomes.RAST.CDS.2084